One subsystem of AGORA2 Salmonella enterica subsp enterica serovar Newport str CVM 19449, a genome-scale metabolic model of Salmonella enterica subsp enterica serovar Newport str CVM 19449, version 2.01: 5 reactions and 5 genes.

- D-arabino-6-Phospho-hex-3-ulose <=> D-Fructose 6-phosphate in the cytosol. 6-phospho-3-hexuloisomerase (EC 5.3.1.27), encoded by SEEN449_RS42745 or WP_001149561.1.
- alpha,beta-Dihydroxyethyl-ThDP + formaldehyde <=> glycerone + H+ + Thiamine diphosphate in the cytosol. alpha,beta-Dihydroxyethyl-TPP:formaldehyde glycolaldehydetransferase, encoded by WP_000006777.1.
- formaldehyde + D-xylulose 5-phosphate(2-) <=> glycerone + Glyceraldehyde 3-phosphate in the cytosol. D-Xylulose-5-phosphate:formaldehyde glycolaldehydetransferase, encoded by WP_000006777.1.
- hydroxymethylglutathione + NAD+ <=> S-formylglutathionate(1-) + H+ + NADH in the cytosol. formaldehyde dehydrogenase (EC 1.1.1, 1.1.1.284), encoded by SEEN449_RS27905.
- S-(hydroxymethyl)glutathione(1-) + NADP+ <=> S-formylglutathionate(1-) + H+ + NADPH in the cytosol. S-(hydroxymethyl)glutathione:NADP+ oxidoreductase (EC 1.1.1.284), encoded by WP_000646110.1 or SEEN449_RS27905.

Genes: SEEN449_RS42745, WP_001149561.1, WP_000006777.1, SEEN449_RS27905, WP_000646110.1

Subsystem: Methane metabolism